One subsystem of bin_041 (David-Lee86/min-com-choc), a genome-scale metabolic model of an organism or community that the file does not name: 3 reactions and 7 genes.

1. triglyceride lipase
   a triacyl-sn-glycerol + H2O -> a 1,2-diacyl-sn-glycerol + a fatty acid + H+  (cytosol)
   Genes: (bin_041_contig124_3541_4947_+) or (bin_041_contig852_2818_3339_-) or (bin_041_contig124_4944_5345_+) or (bin_041_contig1179_940_1698_-) or (bin_041_contig1179_1726_2952_-) or (bin_041_contig1179_2949_3203_-)

2. RXN-1602
   a 1,2-diacyl-sn-glycerol + H2O -> a 2-acylglycerol + a fatty acid + H+  (cytosol)

3. RXN-12437
   a 2-acylglycerol + H2O -> glycerol + a fatty acid + H+  (cytosol)
   Genes: bin_041_contig122_2_550_+

Genes: bin_041_contig124_3541_4947_+, bin_041_contig852_2818_3339_-, bin_041_contig124_4944_5345_+, bin_041_contig1179_940_1698_-, bin_041_contig1179_1726_2952_-, bin_041_contig1179_2949_3203_-, bin_041_contig122_2_550_+

Subsystem: triacylglycerol degradation